A KEGG organism pathway
Organism: Pseudomonas sp. ML2-2023-3 (Prokaryotes > Bacteria > other Gammaproteobacteria > Pseudomonas)
Derived from the reference map by orthology, which does not show that the pathway is active here.
Only part of this genome's gene assignments is listed here.

Reaction sequence 1 (genes listed for only part of it):
1) Sulfate => Adenylyl sulfate. ATP + Sulfate <=> Diphosphate + Adenylyl sulfate (R00529, EC 2.7.7.4). Catalysed by bifunctional enzyme CysN/CysC: cysN (V6P94_23045); sulfate adenylyltransferase subunit 2: cysD (V6P94_23050).
2) Adenylyl sulfate => 3'-Phosphoadenylyl sulfate. ATP + Adenylyl sulfate <=> ADP + 3'-Phosphoadenylyl sulfate (R00509, EC 2.7.1.25). Catalysed by bifunctional enzyme CysN/CysC: cysN.
3) 3'-Phosphoadenylyl sulfate => Sulfite. Reaction R02021.
4) Sulfite => Hydrogen sulfide. Hydrogen sulfide + 3 NADP+ + 3 H2O <=> Sulfite + 3 NADPH + 3 H+ (R00858, EC 1.8.1.2). Catalysed by sulfite reductase (NADPH) flavoprotein alpha-component: V6P94_07135.

Further reactions:
- Thiosulfate => Tetrathionate. 2 Thiosulfate + 2 Ferricytochrome c <=> Tetrathionate + 2 Ferrocytochrome c (R00029, EC 1.8.2.2). Catalysed by thiosulfate dehydrogenase: V6P94_17145.

The pathway described above: Sulfur cycle - Pseudomonas sp. ML2-2023-3
KEGG pathway psml01320
Class: Pathway map

Modules complete in this genome:
- Cysteine biosynthesis, serine => cysteine (M00021)
- Assimilatory sulfate reduction, sulfate => H2S (M00176)
